Pathway: Metabolic pathways - Austwickia sp. Fred_18-Q3-R57-64_BATAC.85v2 (part 2 of 7)
KEGG pathway aus01100
Organism: Austwickia sp. Fred_18-Q3-R57-64_BATAC.85v2 (Prokaryotes > Bacteria > Actinomycetota > Austwickia)
The steps and any description are KEGG's general ones. This genome's genes are matched to them by orthology.

## Shikimate pathway, phosphoenolpyruvate + erythrose-4P => chorismate (module M00022, complete in this genome)
(7) 5-O-(1-Carboxyvinyl)-3-phosphoshikimate <=> Chorismate. 5-O-(1-Carboxyvinyl)-3-phosphoshikimate <=> Chorismate + Orthophosphate (R01714, EC 4.2.3.5). Catalysed by chorismate synthase: aroC (IPK37_19535).

## UDP-MurNAc biosynthesis, Fru-6P => UDP-MurNAc (module M00995, complete in this genome)
(1) D-Fructose 6-phosphate <=> D-Glucosamine 6-phosphate. L-Glutamine + D-Fructose 6-phosphate <=> L-Glutamate + D-Glucosamine 6-phosphate (R00768, EC 2.6.1.16). Catalysed by glutamine---fructose-6-phosphate transaminase (isomerizing): glmS (IPK37_12830).
(2) D-Glucosamine 6-phosphate <=> alpha-D-Glucosamine 1-phosphate. alpha-D-Glucosamine 1-phosphate <=> D-Glucosamine 6-phosphate (R02060, EC 5.4.2.10). Catalysed by phosphoglucosamine mutase: IPK37_13475.
(3) alpha-D-Glucosamine 1-phosphate <=> N-Acetyl-alpha-D-glucosamine 1-phosphate. Acetyl-CoA + alpha-D-Glucosamine 1-phosphate <=> CoA + N-Acetyl-alpha-D-glucosamine 1-phosphate (R05332, EC 2.3.1.157). Catalysed by bifunctional UDP-N-acetylglucosamine pyrophosphorylase / glucosamine-1-phosphate N-acetyltransferase: IPK37_08050, glmU (IPK37_12615).
(4) N-Acetyl-alpha-D-glucosamine 1-phosphate <=> UDP-N-acetyl-alpha-D-glucosamine. UTP + N-Acetyl-alpha-D-glucosamine 1-phosphate <=> Diphosphate + UDP-N-acetyl-alpha-D-glucosamine (R00416, EC 2.7.7.23). Catalysed by bifunctional UDP-N-acetylglucosamine pyrophosphorylase / glucosamine-1-phosphate N-acetyltransferase: IPK37_08050, glmU.
(5) UDP-N-acetyl-alpha-D-glucosamine <=> UDP-N-acetyl-3-(1-carboxyvinyl)-D-glucosamine. Phosphoenolpyruvate + UDP-N-acetyl-alpha-D-glucosamine <=> UDP-N-acetyl-3-(1-carboxyvinyl)-D-glucosamine + Orthophosphate (R00660, EC 2.5.1.7). Catalysed by UDP-N-acetylglucosamine 1-carboxyvinyltransferase: IPK37_18645.
(6) UDP-N-acetyl-3-(1-carboxyvinyl)-D-glucosamine <=> UDP-N-acetylmuramate. UDP-N-acetylmuramate + NAD+ <=> UDP-N-acetyl-3-(1-carboxyvinyl)-D-glucosamine + NADH + H+ (R03191, EC 1.3.1.98). Catalysed by UDP-N-acetylmuramate dehydrogenase: IPK37_13190. Alternatively: UDP-N-acetylmuramate + NADP+ <=> UDP-N-acetyl-3-(1-carboxyvinyl)-D-glucosamine + NADPH + H+ (R03192, EC 1.3.1.98). Catalysed by UDP-N-acetylmuramate dehydrogenase: IPK37_13190.

## Ornithine biosynthesis, glutamate => ornithine (module M00028, complete in this genome)
(1) L-Glutamate <=> N-Acetyl-L-glutamate. Acetyl-CoA + L-Glutamate <=> CoA + N-Acetyl-L-glutamate (R00259, EC 2.3.1.1). Catalysed by amino-acid N-acetyltransferase: IPK37_03065; glutamate N-acetyltransferase / amino-acid N-acetyltransferase: argJ (IPK37_00055); N-acetylglutamate synthase: IPK37_05450.
(2) N-Acetyl-L-glutamate <=> N-Acetyl-L-glutamate 5-phosphate. ATP + N-Acetyl-L-glutamate <=> ADP + N-Acetyl-L-glutamate 5-phosphate (R02649, EC 2.7.2.8). Catalysed by acetylglutamate kinase: argB (IPK37_00050).
(3) N-Acetyl-L-glutamate 5-phosphate <=> N-Acetyl-L-glutamate 5-semialdehyde. N-Acetyl-L-glutamate 5-semialdehyde + Orthophosphate + NADP+ <=> N-Acetyl-L-glutamate 5-phosphate + NADPH + H+ (R03443, EC 1.2.1.38). Catalysed by N-acetyl-gamma-glutamyl-phosphate reductase: IPK37_00065.
(4) N-Acetyl-L-glutamate 5-semialdehyde <=> N-Acetylornithine. N-Acetylornithine + 2-Oxoglutarate <=> N-Acetyl-L-glutamate 5-semialdehyde + L-Glutamate (R02283, EC 2.6.1.11). Catalysed by acetylornithine/N-succinyldiaminopimelate aminotransferase: IPK37_00045.
(5) N-Acetylornithine <=> L-Ornithine. N-Acetylornithine + H2O <=> Acetate + L-Ornithine (R00669, EC 3.5.1.16). Catalysed by acetylornithine deacetylase: argE (IPK37_02260). Alternatively: N-Acetylornithine + L-Glutamate <=> L-Ornithine + N-Acetyl-L-glutamate (R02282, EC 2.3.1.35). Catalysed by glutamate N-acetyltransferase / amino-acid N-acetyltransferase: argJ.

## Adenine ribonucleotide degradation, AMP => Urate (module M00958, complete in this genome)
(1) AMP <=> IMP. Reaction R00181. No gene is listed for this step.
(2) IMP <=> Inosine. IMP + H2O <=> Inosine + Orthophosphate (R01126, EC 3.1.3.5). Catalysed by 5'-nucleotidase: IPK37_11160; 5'-nucleotidase: IPK37_08965.
(3) From the substrate of step 1: AMP <=> Adenosine. AMP + H2O <=> Adenosine + Orthophosphate (R00183, EC 3.1.3.5). Catalysed by 5'-nucleotidase: IPK37_11160; 5'-nucleotidase: IPK37_08965.
(4) Adenosine <=> Inosine. Adenosine + H2O <=> Inosine + Ammonia (R01560, EC 3.5.4.4). Catalysed by adenosine deaminase: IPK37_05940, IPK37_13195; purine-nucleoside/S-methyl-5'-thioadenosine phosphorylase / adenosine deaminase: pgeF (IPK37_00260).
(5) Inosine <=> Hypoxanthine. Inosine + Orthophosphate <=> Hypoxanthine + alpha-D-Ribose 1-phosphate (R01863, EC 2.4.2.1). Catalysed by purine-nucleoside phosphorylase: IPK37_02190; purine-nucleoside phosphorylase: deoD (IPK37_09750); purine-nucleoside/S-methyl-5'-thioadenosine phosphorylase / adenosine deaminase: pgeF.
(6) Hypoxanthine <=> Xanthine. Hypoxanthine + NAD+ + H2O <=> Xanthine + NADH + H+ (R01768, EC 1.17.1.4). Catalysed by xanthine dehydrogenase small subunit: IPK37_01225; xanthine dehydrogenase large subunit: xdhB (IPK37_01220).
(7) Xanthine <=> Urate. Xanthine + NAD+ + H2O <=> Urate + NADH + H+ (R02103, EC 1.17.1.4). Catalysed by xanthine dehydrogenase small subunit: IPK37_01225; xanthine dehydrogenase large subunit: xdhB.

## Guanine ribonucleotide biosynthesis, IMP => GDP,GTP (module M00050, complete in this genome)
(1) IMP <=> Xanthosine 5'-phosphate. IMP + NAD+ + H2O <=> Xanthosine 5'-phosphate + NADH + H+ (R01130, EC 1.1.1.205). Catalysed by IMP dehydrogenase: IPK37_02700, guaB (IPK37_02710).
(2) Xanthosine 5'-phosphate <=> GMP. ATP + Xanthosine 5'-phosphate + Ammonia <=> AMP + Diphosphate + GMP (R01230, EC 6.3.5.2). Catalysed by GMP synthase (glutamine-hydrolysing): guaA (IPK37_02675), IPK37_13610. Alternatively: ATP + Xanthosine 5'-phosphate + L-Glutamine + H2O <=> AMP + Diphosphate + GMP + L-Glutamate (R01231, EC 6.3.5.2). Catalysed by GMP synthase (glutamine-hydrolysing): guaA, IPK37_13610.
(3) GMP <=> GDP. ATP + GMP <=> ADP + GDP (R00332, EC 2.7.4.8). Catalysed by guanylate kinase: gmk (IPK37_19365).
(4) GDP <=> GTP. ATP + GDP <=> ADP + GTP (R00330, EC 2.7.4.6). Catalysed by nucleoside-diphosphate kinase: ndk (IPK37_15540).

## Pyrimidine ribonucleotide biosynthesis, UMP => UDP/UTP,CDP/CTP (module M00052, complete in this genome)
(1) UMP <=> UDP. ATP + UMP <=> ADP + UDP (R00158, EC 2.7.4.22). Catalysed by uridylate kinase: IPK37_00775.
(2) UDP <=> UTP. ATP + UDP <=> ADP + UTP (R00156, EC 2.7.4.6). Catalysed by nucleoside-diphosphate kinase: ndk.
(3) UTP <=> CTP. ATP + UTP + Ammonia <=> ADP + Orthophosphate + CTP (R00571, EC 6.3.4.2). Catalysed by CTP synthase: IPK37_19670. Alternatively: ATP + UTP + L-Glutamine + H2O <=> ADP + Orthophosphate + CTP + L-Glutamate (R00573, EC 6.3.4.2). Catalysed by CTP synthase: IPK37_19670.
(4) CTP <=> CDP. ATP + CDP <=> ADP + CTP (R00570, EC 2.7.4.6). Catalysed by nucleoside-diphosphate kinase: ndk.

## NAD biosynthesis, aspartate => quinolinate => NAD (module M00115, complete in this genome)
(1) L-Aspartate <=> Iminoaspartate. L-Aspartate + Oxygen <=> Iminoaspartate + Hydrogen peroxide (R00481, EC 1.4.3.16). Catalysed by L-aspartate oxidase: IPK37_16230.
(2) Iminoaspartate <=> Quinolinate. Quinolinate + 2 H2O + Orthophosphate <=> Iminoaspartate + Glycerone phosphate (R04292, EC 2.5.1.72). Catalysed by quinolinate synthase: nadA (IPK37_16235).
(3) Quinolinate <=> Nicotinate D-ribonucleotide. Nicotinate D-ribonucleotide + Diphosphate + CO2 <=> Quinolinate + 5-Phospho-alpha-D-ribose 1-diphosphate (R03348, EC 2.4.2.19). Catalysed by nicotinate-nucleotide pyrophosphorylase (carboxylating): IPK37_16225.
(4) Nicotinate D-ribonucleotide <=> Deamino-NAD+. ATP + Nicotinate D-ribonucleotide <=> Diphosphate + Deamino-NAD+ (R03005, EC 2.7.7.18). Catalysed by nicotinate-nucleotide adenylyltransferase: IPK37_00360.
(5) Deamino-NAD+ <=> NAD+. ATP + Deamino-NAD+ + L-Glutamine + H2O <=> AMP + Diphosphate + NAD+ + L-Glutamate (R00257, EC 6.3.5.1). Catalysed by NAD+ synthase (glutamine-hydrolysing): IPK37_12240.

## Pantothenate biosynthesis, valine/L-aspartate => pantothenate (module M00119, complete in this genome)
(1) L-Valine <=> 3-Methyl-2-oxobutanoic acid. Reaction R01214 (IPK37_01240), as in step 5 of module M00019.
(2) 3-Methyl-2-oxobutanoic acid <=> 2-Dehydropantoate. 5,10-Methylenetetrahydrofolate + 3-Methyl-2-oxobutanoic acid + H2O <=> Tetrahydrofolate + 2-Dehydropantoate (R01226, EC 2.1.2.11). Catalysed by 3-methyl-2-oxobutanoate hydroxymethyltransferase: panB (IPK37_17780).
(3) 2-Dehydropantoate <=> (R)-Pantoate. (R)-Pantoate + NADP+ <=> 2-Dehydropantoate + NADPH + H+ (R02472, EC 1.1.1.169). Catalysed by 2-dehydropantoate 2-reductase: IPK37_08470.
(4) New starting compound: L-Aspartate <=> beta-Alanine. L-Aspartate <=> beta-Alanine + CO2 (R00489, EC 4.1.1.11). Catalysed by aspartate 1-decarboxylase: IPK37_17785.
(5) (R)-Pantoate + beta-Alanine <=> Pantothenate. ATP + (R)-Pantoate + beta-Alanine <=> AMP + Diphosphate + Pantothenate (R02473, EC 6.3.2.1). Catalysed by pantoate--beta-alanine ligase: IPK37_17775.

## Coenzyme A biosynthesis, pantothenate => CoA (module M00120, complete in this genome)
(1) Pantothenate <=> D-4'-Phosphopantothenate. ATP + Pantothenate <=> ADP + D-4'-Phosphopantothenate (R03018, EC 2.7.1.33). Catalysed by type I pantothenate kinase: IPK37_12825.
(2) D-4'-Phosphopantothenate <=> (R)-4'-Phosphopantothenoyl-L-cysteine. CTP + D-4'-Phosphopantothenate + L-Cysteine <=> CMP + Diphosphate + (R)-4'-Phosphopantothenoyl-L-cysteine (R04231, EC 6.3.2.5). Catalysed by phosphopantothenoylcysteine decarboxylase / phosphopantothenate---cysteine ligase: coaBC (IPK37_19355).
(3) (R)-4'-Phosphopantothenoyl-L-cysteine <=> Pantetheine 4'-phosphate. (R)-4'-Phosphopantothenoyl-L-cysteine <=> Pantetheine 4'-phosphate + CO2 (R03269, EC 4.1.1.36). Catalysed by phosphopantothenoylcysteine decarboxylase / phosphopantothenate---cysteine ligase: coaBC.
(4) Pantetheine 4'-phosphate <=> Dephospho-CoA. ATP + Pantetheine 4'-phosphate <=> Diphosphate + Dephospho-CoA (R03035, EC 2.7.7.3). Catalysed by pantetheine-phosphate adenylyltransferase: coaD (IPK37_01085).
(5) Dephospho-CoA <=> CoA. ATP + Dephospho-CoA <=> ADP + CoA (R00130, EC 2.7.1.24). Catalysed by dephospho-CoA kinase: IPK37_18155.

## Adenine ribonucleotide biosynthesis, IMP => ADP,ATP (module M00049, complete in this genome)
(1) IMP <=> N6-(1,2-Dicarboxyethyl)-AMP. GTP + IMP + L-Aspartate <=> GDP + Orthophosphate + N6-(1,2-Dicarboxyethyl)-AMP (R01135, EC 6.3.4.4). Catalysed by adenylosuccinate synthase: IPK37_10565.
(2) N6-(1,2-Dicarboxyethyl)-AMP <=> AMP. N6-(1,2-Dicarboxyethyl)-AMP <=> Fumarate + AMP (R01083, EC 4.3.2.2). Catalysed by adenylosuccinate lyase: purB.
(3) AMP <=> ADP. ATP + AMP <=> 2 ADP (R00127, EC 2.7.4.3). Catalysed by adenylate kinase: IPK37_13395.
(4) ADP <=> ATP. ATP + NDP <=> ADP + Nucleoside triphosphate (R00331, EC 2.7.4.6). Catalysed by nucleoside-diphosphate kinase: ndk.

## Histidine degradation, histidine => N-formiminoglutamate => glutamate (module M00045, complete in this genome)
(1) L-Histidine <=> Urocanate. L-Histidine <=> Urocanate + Ammonia (R01168, EC 4.3.1.3). Catalysed by histidine ammonia-lyase: hutH (IPK37_09015).
(2) Urocanate <=> 4-Imidazolone-5-propanoate. 4-Imidazolone-5-propanoate <=> Urocanate + H2O (R02914, EC 4.2.1.49). Catalysed by urocanate hydratase: IPK37_12210.
(3) 4-Imidazolone-5-propanoate <=> N-Formimino-L-glutamate. 4-Imidazolone-5-propanoate + H2O <=> N-Formimino-L-glutamate (R02288, EC 3.5.2.7). Catalysed by imidazolonepropionase: IPK37_12205.
(4) N-Formimino-L-glutamate <=> N-Formyl-L-glutamate. Reaction R02286. No gene is listed for this step.
(5) N-Formyl-L-glutamate <=> L-Glutamate. Reaction R00525. No gene is listed for this step.
Alternative to steps 4-5: N-Formimino-L-glutamate <=> L-Glutamate. N-Formimino-L-glutamate + H2O <=> L-Glutamate + Formamide (R02285, EC 3.5.3.8). Catalysed by formiminoglutamase: hutG (IPK37_12215).

## Assimilatory sulfate reduction, sulfate => H2S (module M00176, complete in this genome)
(1) Sulfate <=> Adenylyl sulfate. ATP + Sulfate <=> Diphosphate + Adenylyl sulfate (R00529, EC 2.7.7.4). Catalysed by sulfate adenylyltransferase subunit 1: IPK37_04915; sulfate adenylyltransferase subunit 2: IPK37_04920.
(2) Adenylyl sulfate <=> 3'-Phosphoadenylyl sulfate. ATP + Adenylyl sulfate <=> ADP + 3'-Phosphoadenylyl sulfate (R00509, EC 2.7.1.25). Catalysed by adenylylsulfate kinase: cysC (IPK37_04925).
(3) 3'-Phosphoadenylyl sulfate <=> Sulfite. Thioredoxin + 3'-Phosphoadenylyl sulfate <=> Thioredoxin disulfide + Sulfite + Adenosine 3',5'-bisphosphate (R02021, EC 1.8.4.8). Catalysed by phosphoadenosine phosphosulfate reductase: IPK37_04930.
(4) Sulfite <=> Hydrogen sulfide. Hydrogen sulfide + 6 Oxidized ferredoxin + 3 H2O <=> Sulfite + 6 Reduced ferredoxin + 6 H+ (R00859, EC 1.8.7.1). Catalysed by sulfite reductase (ferredoxin): IPK37_04950.

## UDP-Glc biosynthesis, Glc => UDP-Glc (module M00549, complete in this genome)
(1) alpha-D-Glucose <=> alpha-D-Glucose 6-phosphate. Reaction R01786 (IPK37_05465, IPK37_19020), as in step 1 of module M00001. Alternatively: Reaction R02189 (IPK37_18485), as in step 1 of module M00001.
(2) alpha-D-Glucose 6-phosphate <=> D-Glucose 1-phosphate. D-Glucose 1-phosphate <=> alpha-D-Glucose 6-phosphate (R00959, EC 5.4.2.2). Catalysed by phosphoglucomutase: IPK37_01545.
(3) D-Glucose 1-phosphate <=> UDP-glucose. UTP + D-Glucose 1-phosphate <=> Diphosphate + UDP-glucose (R00289, EC 2.7.7.9). Catalysed by UTP--glucose-1-phosphate uridylyltransferase: IPK37_04850.

## Glycine cleavage system (module M00621, complete in this genome)
(1) Glycine + Lipoylprotein <=> [Protein]-S8-aminomethyldihydrolipoyllysine + CO2 (R03425, EC 1.4.4.2). Catalysed by glycine cleavage system P protein (glycine dehydrogenase): gcvP (IPK37_17155).
(2) [Protein]-S8-aminomethyldihydrolipoyllysine + Tetrahydrofolate <=> Dihydrolipoylprotein + 5,10-Methylenetetrahydrofolate + Ammonia (R04125, EC 2.1.2.10). Catalysed by glycine cleavage system T protein (aminomethyltransferase): gcvT (IPK37_18370).
(3) Dihydrolipoylprotein <=> Lipoylprotein. Dihydrolipoylprotein + NAD+ <=> Lipoylprotein + NADH + H+ (R03815, EC 1.8.1.4). Catalysed by dihydrolipoyl dehydrogenase: lpdA.
(4) From the substrate of step 2: Glycine + Tetrahydrofolate <=> Ammonia + 5,10-Methylenetetrahydrofolate. Glycine + Tetrahydrofolate + NAD+ <=> 5,10-Methylenetetrahydrofolate + Ammonia + CO2 + NADH + H+ (R01221, EC 1.4.1.27). Catalysed by glycine cleavage system P protein (glycine dehydrogenase): gcvP; dihydrolipoyl dehydrogenase: lpdA; glycine cleavage system T protein (aminomethyltransferase): gcvT; glycine cleavage system H protein: gcvH (IPK37_17130).

## Leucine biosynthesis, 2-oxoisovalerate => 2-oxoisocaproate (module M00432, complete in this genome)
(1) 3-Methyl-2-oxobutanoic acid + Acetyl-CoA <=> alpha-Isopropylmalate. alpha-Isopropylmalate + CoA <=> Acetyl-CoA + 3-Methyl-2-oxobutanoic acid + H2O (R01213, EC 2.3.3.13). Catalysed by 2-isopropylmalate synthase: leuA (IPK37_16380), IPK37_17435.
(2) alpha-Isopropylmalate => (2R,3S)-3-Isopropylmalate. alpha-Isopropylmalate <=> 2-Isopropylmaleate + H2O (R03968, EC 4.2.1.33). Catalysed by 3-isopropylmalate/(R)-2-methylmalate dehydratase large subunit: leuC (IPK37_01175); 3-isopropylmalate/(R)-2-methylmalate dehydratase small subunit: leuD (IPK37_01170). Then: (2R,3S)-3-Isopropylmalate <=> 2-Isopropylmaleate + H2O (R04001, EC 4.2.1.33). Catalysed by 3-isopropylmalate/(R)-2-methylmalate dehydratase large subunit: leuC; 3-isopropylmalate/(R)-2-methylmalate dehydratase small subunit: leuD.
(3) (2R,3S)-3-Isopropylmalate <=> 4-Methyl-2-oxopentanoate. (2R,3S)-3-Isopropylmalate + NAD+ <=> (2S)-2-Isopropyl-3-oxosuccinate + NADH + H+ (R04426, EC 1.1.1.85). Catalysed by 3-isopropylmalate dehydrogenase: IPK37_01245. Then: 4-Methyl-2-oxopentanoate + CO2 <=> (2S)-2-Isopropyl-3-oxosuccinate (R01652). Non-enzymatic.

## Pyruvate oxidation, pyruvate => acetyl-CoA (module M00307, complete in this genome)
(1) Pyruvate + Thiamin diphosphate => 2-(alpha-Hydroxyethyl)thiamine diphosphate. Pyruvate + Thiamin diphosphate <=> 2-(alpha-Hydroxyethyl)thiamine diphosphate + CO2 (R00014, EC 1.2.4.1, 2.2.1.6). Catalysed by pyruvate dehydrogenase E1 component: aceE (IPK37_16750); acetolactate synthase I/II/III large subunit: IPK37_01280; acetolactate synthase I/III small subunit: ilvN.
(2) 2-(alpha-Hydroxyethyl)thiamine diphosphate + Enzyme N6-(lipoyl)lysine <=> [Dihydrolipoyllysine-residue acetyltransferase] S-acetyldihydrolipoyllysine + Thiamin diphosphate (R03270, EC 1.2.4.1). Catalysed by pyruvate dehydrogenase E1 component: aceE.
(3) [Dihydrolipoyllysine-residue acetyltransferase] S-acetyldihydrolipoyllysine => Acetyl-CoA + Enzyme N6-(dihydrolipoyl)lysine. Acetyl-CoA + Enzyme N6-(dihydrolipoyl)lysine <=> CoA + [Dihydrolipoyllysine-residue acetyltransferase] S-acetyldihydrolipoyllysine (R02569, EC 2.3.1.12). Catalysed by pyruvate dehydrogenase E2 component (dihydrolipoyllysine-residue acetyltransferase): sucB (IPK37_18390).
Alternative to steps 1-3: Pyruvate <=> Acetyl-CoA. Pyruvate + CoA + NAD+ <=> Acetyl-CoA + CO2 + NADH + H+ (R00209, EC 1.2.1.104). Catalysed by pyruvate dehydrogenase E1 component: aceE; dihydrolipoyl dehydrogenase: lpdA; pyruvate dehydrogenase E2 component (dihydrolipoyllysine-residue acetyltransferase): sucB. Alternatively: 2 Reduced ferredoxin + Acetyl-CoA + CO2 + 2 H+ <=> 2 Oxidized ferredoxin + Pyruvate + CoA (R01196, EC 1.2.7.1, 1.2.7.11). Catalysed by 2-oxoglutarate/2-oxoacid ferredoxin oxidoreductase subunit alpha: IPK37_13015, IPK37_15825; 2-oxoglutarate/2-oxoacid ferredoxin oxidoreductase subunit beta: IPK37_13010, IPK37_15820; pyruvate-ferredoxin/flavodoxin oxidoreductase: nifJ (IPK37_15625), nifJ (IPK37_16905). Alternatively: Pyruvate + CoA + Oxidized flavodoxin <=> Acetyl-CoA + CO2 + Reduced flavodoxin (R10866, EC 1.2.8.1). Catalysed by pyruvate-ferredoxin/flavodoxin oxidoreductase: nifJ.
(4) Enzyme N6-(dihydrolipoyl)lysine <=> Enzyme N6-(lipoyl)lysine. Reaction R07618 (lpdA), as in step 6 of module M00009.

## Glycogen biosynthesis, glucose-1P => glycogen/starch (module M00854, complete in this genome)
(1) D-Glucose 1-phosphate <=> UDP-glucose. Reaction R00289 (IPK37_04850), as in step 3 of module M00549.
(2) UDP-glucose <=> Amylose. UDP-glucose + Amylose <=> UDP + Amylose (R00292, EC 2.4.1.11). Catalysed by glycogen synthase: IPK37_06830.
(3) From the substrate of step 1: D-Glucose 1-phosphate <=> ADP-glucose. ATP + D-Glucose 1-phosphate <=> Diphosphate + ADP-glucose (R00948, EC 2.7.7.27). Catalysed by glucose-1-phosphate adenylyltransferase: IPK37_12535, glgC (IPK37_17610).
(4) ADP-glucose <=> Amylose. Reaction R02421. No gene is listed for this step.
(5) Amylose <=> Starch (R02110, EC 2.4.1.18). Catalysed by 1,4-alpha-glucan branching enzyme: glgB (IPK37_01505), IPK37_12280.

## Lipoic acid biosynthesis, plants and bacteria, octanoyl-ACP => dihydrolipoyl-E2/H (module M00881, complete in this genome)
(1) Octanoyl-[acp] <=> [Lipoyl-carrier protein E2]-N6-octanoyl-L-lysine. Octanoyl-[acp] + Lipoyl-carrier protein E2 <=> [Lipoyl-carrier protein E2]-N6-octanoyl-L-lysine + Acyl-carrier protein (R12427, EC 2.3.1.181). Catalysed by lipoyl(octanoyl) transferase: lipB (IPK37_18400).
(2) [Lipoyl-carrier protein E2]-N6-octanoyl-L-lysine <=> Enzyme N6-(dihydrolipoyl)lysine. [Lipoyl-carrier protein E2]-N6-octanoyl-L-lysine + [Fe-S] cluster scaffold protein carrying a [4Fe-4S]2+ cluster + 2 S-Adenosyl-L-methionine + 2 Reduced [2Fe-2S] ferredoxin + 8 H+ <=> Enzyme N6-(dihydrolipoyl)lysine + [Fe-S] cluster scaffold protein + 2 Hydrogen sulfide + 4 Fe2+ + 2 L-Methionine + 2 5'-Deoxyadenosine + 2 Oxidized [2Fe-2S] ferredoxin (R12423, EC 2.8.1.8). Catalysed by lipoyl synthase: IPK37_18415.
(3) From the substrate of step 1: Octanoyl-[acp] <=> [Glycine cleavage system H]-N6-octanoyl-L-lysine. Octanoyl-[acp] + Glycine cleavage system H <=> [Glycine cleavage system H]-N6-octanoyl-L-lysine + Acyl-carrier protein (R12428, EC 2.3.1.181). Catalysed by lipoyl(octanoyl) transferase: lipB.
(4) [Glycine cleavage system H]-N6-octanoyl-L-lysine <=> Dihydrolipoylprotein. [Glycine cleavage system H]-N6-octanoyl-L-lysine + [Fe-S] cluster scaffold protein carrying a [4Fe-4S]2+ cluster + 2 S-Adenosyl-L-methionine + 2 Reduced [2Fe-2S] ferredoxin + 8 H+ <=> Dihydrolipoylprotein + [Fe-S] cluster scaffold protein + 2 Hydrogen sulfide + 4 Fe2+ + 2 L-Methionine + 2 5'-Deoxyadenosine + 2 Oxidized [2Fe-2S] ferredoxin (R12424, EC 2.8.1.8). Catalysed by lipoyl synthase: IPK37_18415.

## UDP-L-FucNAc biosynthesis, UDP-GlcNAc => UDP-L-FucNAc (module M00923, complete in this genome)
(1) UDP-N-acetyl-alpha-D-glucosamine <=> UDP-2-acetamido-2,6-dideoxy-beta-L-arabino-hexos-4-ulose. UDP-N-acetyl-alpha-D-glucosamine <=> UDP-2-acetamido-2,6-dideoxy-beta-L-arabino-hexos-4-ulose + H2O (R09697, EC 4.2.1.115). Catalysed by UDP-N-acetylglucosamine 4,6-dehydratase: IPK37_01960.
(2) UDP-2-acetamido-2,6-dideoxy-beta-L-arabino-hexos-4-ulose <=> UDP-2-acetamido-2,6-dideoxy-beta-L-lyxo-4-hexulose (R12553, EC 1.1.1.367). Catalysed by UDP-2-acetamido-2,6-beta-L-arabino-hexul-4-ose reductase: IPK37_01965.
(3) UDP-2-acetamido-2,6-dideoxy-beta-L-lyxo-4-hexulose <=> UDP-2-acetamido-2,6-dideoxy-beta-L-talose. UDP-2-acetamido-2,6-dideoxy-beta-L-lyxo-4-hexulose + NADPH + H+ <=> UDP-2-acetamido-2,6-dideoxy-beta-L-talose + NADP+ (R12552, EC 1.1.1.367). Catalysed by UDP-2-acetamido-2,6-beta-L-arabino-hexul-4-ose reductase: IPK37_01965.
(4) UDP-2-acetamido-2,6-dideoxy-beta-L-talose <=> UDP-N-acetyl-beta-L-fucosamine (R10676, EC 5.1.3.28). Catalysed by UDP-N-acetyl-L-fucosamine synthase: wecB (IPK37_01970).

## Guanine ribonucleotide degradation, GMP => Urate (module M00959, complete in this genome)
(1) GMP <=> Guanosine. GMP + H2O <=> Guanosine + Orthophosphate (R01227, EC 3.1.3.5). Catalysed by 5'-nucleotidase: IPK37_11160; 5'-nucleotidase: IPK37_08965.
(2) Guanosine <=> Guanine. Guanosine + Orthophosphate <=> Guanine + alpha-D-Ribose 1-phosphate (R02147, EC 2.4.2.1). Catalysed by purine-nucleoside phosphorylase: IPK37_02190; purine-nucleoside phosphorylase: deoD; purine-nucleoside/S-methyl-5'-thioadenosine phosphorylase / adenosine deaminase: pgeF.
(3) Guanine <=> Xanthine. Guanine + H2O <=> Xanthine + Ammonia (R01676, EC 3.5.4.3). Catalysed by guanine deaminase: IPK37_00590.
(4) Xanthine <=> Urate. Reaction R02103 (IPK37_01225, xdhB), as in step 7 of module M00958.

## Thiamine salvage pathway, HMP/HET => TMP (module M00899, complete in this genome)
(1) 5-(2-Hydroxyethyl)-4-methylthiazole <=> 4-Methyl-5-(2-phosphooxyethyl)thiazole. ATP + 5-(2-Hydroxyethyl)-4-methylthiazole <=> ADP + 4-Methyl-5-(2-phosphooxyethyl)thiazole (R04448, EC 2.7.1.50). Catalysed by hydroxyethylthiazole kinase: thiM (IPK37_10450).
(2) New starting compound: 4-Amino-5-hydroxymethyl-2-methylpyrimidine <=> 4-Amino-2-methyl-5-(phosphooxymethyl)pyrimidine. ATP + 4-Amino-5-hydroxymethyl-2-methylpyrimidine <=> ADP + 4-Amino-2-methyl-5-(phosphooxymethyl)pyrimidine (R03471, EC 2.7.1.49). Catalysed by hydroxymethylpyrimidine/phosphomethylpyrimidine kinase: thiD (IPK37_10440).
(3) 4-Amino-2-methyl-5-(phosphooxymethyl)pyrimidine <=> 4-Amino-5-hydroxymethyl-2-methylpyrimidine diphosphate. ATP + 4-Amino-2-methyl-5-(phosphooxymethyl)pyrimidine <=> ADP + 4-Amino-5-hydroxymethyl-2-methylpyrimidine diphosphate (R04509, EC 2.7.4.7). Catalysed by hydroxymethylpyrimidine/phosphomethylpyrimidine kinase: thiD.
(4) 4-Amino-5-hydroxymethyl-2-methylpyrimidine diphosphate + 4-Methyl-5-(2-phosphooxyethyl)thiazole <=> Thiamin monophosphate. 4-Amino-5-hydroxymethyl-2-methylpyrimidine diphosphate + 4-Methyl-5-(2-phosphooxyethyl)thiazole <=> Diphosphate + Thiamin monophosphate (R03223, EC 2.5.1.3). Catalysed by thiamine-phosphate pyrophosphorylase: IPK37_07460, thiE (IPK37_10445).

## C10-C20 isoprenoid biosynthesis, bacteria (module M00364, complete in this genome)
(1) Dimethylallyl diphosphate + Isopentenyl diphosphate <=> Geranyl diphosphate. Dimethylallyl diphosphate + Isopentenyl diphosphate <=> Diphosphate + Geranyl diphosphate (R01658, EC 2.5.1.1). Catalysed by geranylgeranyl diphosphate synthase, type I: IPK37_18970.
(2) Geranyl diphosphate + Isopentenyl diphosphate <=> trans,trans-Farnesyl diphosphate. Geranyl diphosphate + Isopentenyl diphosphate <=> Diphosphate + trans,trans-Farnesyl diphosphate (R02003, EC 2.5.1.10). Catalysed by geranylgeranyl diphosphate synthase, type I: IPK37_18970.
(3) trans,trans-Farnesyl diphosphate + Isopentenyl diphosphate <=> Geranylgeranyl diphosphate. trans,trans-Farnesyl diphosphate + Isopentenyl diphosphate <=> Diphosphate + Geranylgeranyl diphosphate (R02061, EC 2.5.1.29). Catalysed by geranylgeranyl diphosphate synthase, type I: IPK37_18970.

## Proline biosynthesis, glutamate => proline (module M00015, complete in this genome)
(1) L-Glutamate <=> L-Glutamyl 5-phosphate. ATP + L-Glutamate <=> ADP + L-Glutamyl 5-phosphate (R00239, EC 2.7.2.11). Catalysed by glutamate 5-kinase: IPK37_00380.
(2) L-Glutamyl 5-phosphate <=> L-Glutamate 5-semialdehyde. L-Glutamate 5-semialdehyde + Orthophosphate + NADP+ <=> L-Glutamyl 5-phosphate + NADPH + H+ (R03313, EC 1.2.1.41). Catalysed by glutamate-5-semialdehyde dehydrogenase: IPK37_00375.
(3) L-Glutamate 5-semialdehyde <=> (S)-1-Pyrroline-5-carboxylate. L-Glutamate 5-semialdehyde <=> (S)-1-Pyrroline-5-carboxylate + H2O (R03314). Non-enzymatic.
(4) (S)-1-Pyrroline-5-carboxylate <=> L-Proline. L-Proline + NADP+ <=> (S)-1-Pyrroline-5-carboxylate + NADPH + H+ (R01251, EC 1.5.1.2). Catalysed by pyrroline-5-carboxylate reductase: proC (IPK37_02960).

## Dissimilatory nitrate reduction, nitrate => ammonia (module M00530, complete in this genome)
(1) Nitrate <=> Nitrite. Nitrite + Acceptor + H2O <=> Nitrate + Reduced acceptor (R00798, EC 1.7.99.-). Catalysed by nitrate reductase / nitrite oxidoreductase, alpha subunit: IPK37_08290; nitrate reductase / nitrite oxidoreductase, beta subunit: narH (IPK37_08285); nitrate reductase gamma subunit: narI (IPK37_08275). Alternatively: Nitrate + Hydroquinone <=> Nitrite + Quinone + H2O (R09497, EC 1.7.5.1). Catalysed by nitrate reductase / nitrite oxidoreductase, alpha subunit: IPK37_08290; nitrate reductase / nitrite oxidoreductase, beta subunit: narH; nitrate reductase gamma subunit: narI.
(2) Nitrite <=> Ammonia. Ammonia + 2 H2O + 6 Ferricytochrome c <=> Nitrite + 6 Ferrocytochrome c + 6 H+ (R05712, EC 1.7.2.2). Catalysed by nitrite reductase (cytochrome c-552): IPK37_09830; cytochrome c nitrite reductase small subunit: nrfH (IPK37_09835).

## Arginine biosynthesis, ornithine => arginine (module M00844, complete in this genome)
(1) Carbamoyl phosphate + L-Ornithine <=> L-Citrulline. Carbamoyl phosphate + L-Ornithine <=> Orthophosphate + L-Citrulline (R01398, EC 2.1.3.3). Catalysed by ornithine carbamoyltransferase: argF (IPK37_00040).
(2) L-Citrulline + L-Aspartate <=> N-(L-Arginino)succinate. ATP + L-Citrulline + L-Aspartate <=> AMP + Diphosphate + N-(L-Arginino)succinate (R01954, EC 6.3.4.5). Catalysed by argininosuccinate synthase: argG (IPK37_16435).
(3) N-(L-Arginino)succinate <=> L-Arginine + Fumarate. N-(L-Arginino)succinate <=> Fumarate + L-Arginine (R01086, EC 4.3.2.1). Catalysed by argininosuccinate lyase: argH (IPK37_00030).

## GDP-Man biosynthesis, Fru-6P => GDP-Man (module M01000, complete in this genome)
(1) D-Fructose 6-phosphate <=> D-Mannose 6-phosphate. D-Mannose 6-phosphate <=> D-Fructose 6-phosphate (R00772, EC 5.3.1.8). Catalysed by mannose-6-phosphate isomerase: IPK37_11210.
(2) D-Mannose 6-phosphate <=> D-Mannose 1-phosphate (R01818, EC 5.4.2.8). Catalysed by phosphomannomutase: IPK37_02195, IPK37_14480.
(3) D-Mannose 1-phosphate <=> GDP-mannose. GTP + D-Mannose 1-phosphate <=> Diphosphate + GDP-mannose (R00885, EC 2.7.7.13). Catalysed by mannose-1-phosphate guanylyltransferase: IPK37_02300.

## Cysteine biosynthesis, serine => cysteine (module M00021, complete in this genome)
(1) L-Serine <=> O-Acetyl-L-serine. L-Serine + Acetyl-CoA <=> O-Acetyl-L-serine + CoA (R00586, EC 2.3.1.30). Catalysed by serine O-acetyltransferase: IPK37_01740, cysE (IPK37_04460).
(2) O-Acetyl-L-serine + Hydrogen sulfide <=> L-Cysteine. O-Acetyl-L-serine + Hydrogen sulfide <=> L-Cysteine + Acetate (R00897, EC 2.5.1.47). Catalysed by cysteine synthase: cysK (IPK37_04465), IPK37_05900.

## Proline degradation, proline => glutamate (module M00970, complete in this genome)
(1) L-Proline <=> (S)-1-Pyrroline-5-carboxylate. L-Proline + Quinone <=> (S)-1-Pyrroline-5-carboxylate + Hydroquinone (R01253, EC 1.5.5.2). Catalysed by proline dehydrogenase: IPK37_02965; RHH-type transcriptional regulator, proline utilization regulon repressor / proline dehydrogenase / delta 1-pyrroline-5-carboxylate dehydrogenase: IPK37_08605.
(2) (S)-1-Pyrroline-5-carboxylate <=> L-Glutamate 5-semialdehyde. L-Glutamate 5-semialdehyde <=> (S)-1-Pyrroline-5-carboxylate + H2O (R03314). Non-enzymatic.
(3) L-Glutamate 5-semialdehyde <=> L-Glutamate. L-Glutamate 5-semialdehyde + NADP+ + H2O <=> L-Glutamate + NADPH + H+ (R13148, EC 1.2.1.88). Catalysed by RHH-type transcriptional regulator, proline utilization regulon repressor / proline dehydrogenase / delta 1-pyrroline-5-carboxylate dehydrogenase: IPK37_08605.

## beta-Oxidation (module M00087, partly present)
(1) Palmitoyl-CoA <=> trans-Hexadec-2-enoyl-CoA. Palmitoyl-CoA + FAD <=> trans-Hexadec-2-enoyl-CoA + FADH2 (R01279, EC 1.3.8.7). Catalysed by acyl-CoA dehydrogenase: IPK37_18080.
(2) trans-Hexadec-2-enoyl-CoA <=> (S)-3-Hydroxyhexadecanoyl-CoA. (S)-3-Hydroxyhexadecanoyl-CoA <=> trans-Hexadec-2-enoyl-CoA + H2O (R04738, EC 4.2.1.17). Catalysed by enoyl-CoA hydratase: IPK37_01475, IPK37_14180.
(3) (S)-3-Hydroxyhexadecanoyl-CoA <=> 3-Oxopalmitoyl-CoA. Reaction R04737. No gene is listed for this step.
(4) 3-Oxopalmitoyl-CoA <=> Tetradecanoyl-CoA + Acetyl-CoA. Tetradecanoyl-CoA + Acetyl-CoA <=> CoA + 3-Oxopalmitoyl-CoA (R03991, EC 2.3.1.16). Catalysed by acetyl-CoA acyltransferase: IPK37_08070, IPK37_18635.
(5) Tetradecanoyl-CoA <=> trans-Tetradec-2-enoyl-CoA. Tetradecanoyl-CoA + FAD <=> trans-Tetradec-2-enoyl-CoA + FADH2 (R03990, EC 1.3.8.7). Catalysed by acyl-CoA dehydrogenase: IPK37_18080.
(6) trans-Tetradec-2-enoyl-CoA <=> (S)-3-Hydroxytetradecanoyl-CoA. (S)-3-Hydroxytetradecanoyl-CoA <=> trans-Tetradec-2-enoyl-CoA + H2O (R04740, EC 4.2.1.17). Catalysed by enoyl-CoA hydratase: IPK37_01475, IPK37_14180.
(7) (S)-3-Hydroxytetradecanoyl-CoA <=> 3-Oxotetradecanoyl-CoA. Reaction R04739. No gene is listed for this step.
(8) 3-Oxotetradecanoyl-CoA <=> Lauroyl-CoA + Acetyl-CoA. Lauroyl-CoA + Acetyl-CoA <=> CoA + 3-Oxotetradecanoyl-CoA (R03858, EC 2.3.1.16). Catalysed by acetyl-CoA acyltransferase: IPK37_08070, IPK37_18635.
(9) Lauroyl-CoA <=> 2-trans-Dodecenoyl-CoA. Lauroyl-CoA + FAD <=> 2-trans-Dodecenoyl-CoA + FADH2 (R03857, EC 1.3.8.7). Catalysed by acyl-CoA dehydrogenase: IPK37_18080.
(10) 2-trans-Dodecenoyl-CoA <=> (S)-3-Hydroxydodecanoyl-CoA. (S)-3-Hydroxydodecanoyl-CoA <=> 2-trans-Dodecenoyl-CoA + H2O (R04170, EC 4.2.1.17). Catalysed by enoyl-CoA hydratase: IPK37_01475, IPK37_14180.
(11) (S)-3-Hydroxydodecanoyl-CoA <=> 3-Oxododecanoyl-CoA. Reaction R04741. No gene is listed for this step.
(12) 3-Oxododecanoyl-CoA <=> Decanoyl-CoA + Acetyl-CoA. Decanoyl-CoA + Acetyl-CoA <=> CoA + 3-Oxododecanoyl-CoA (R04742, EC 2.3.1.16). Catalysed by acetyl-CoA acyltransferase: IPK37_08070, IPK37_18635.
(13) Decanoyl-CoA <=> trans-Dec-2-enoyl-CoA. Decanoyl-CoA + FAD <=> trans-Dec-2-enoyl-CoA + FADH2 (R04754, EC 1.3.8.7). Catalysed by acyl-CoA dehydrogenase: IPK37_18080.
(14) trans-Dec-2-enoyl-CoA <=> (S)-Hydroxydecanoyl-CoA. (S)-Hydroxydecanoyl-CoA <=> trans-Dec-2-enoyl-CoA + H2O (R04744, EC 4.2.1.17). Catalysed by enoyl-CoA hydratase: IPK37_01475, IPK37_14180.
(15) (S)-Hydroxydecanoyl-CoA <=> 3-Oxodecanoyl-CoA. Reaction R04743. No gene is listed for this step.
(16) 3-Oxodecanoyl-CoA <=> Octanoyl-CoA + Acetyl-CoA. Octanoyl-CoA + Acetyl-CoA <=> CoA + 3-Oxodecanoyl-CoA (R03778, EC 2.3.1.16). Catalysed by acetyl-CoA acyltransferase: IPK37_08070, IPK37_18635.
(17) Octanoyl-CoA <=> trans-Oct-2-enoyl-CoA. Octanoyl-CoA + FAD <=> trans-Oct-2-enoyl-CoA + FADH2 (R03777, EC 1.3.8.7). Catalysed by acyl-CoA dehydrogenase: IPK37_18080.
(18) trans-Oct-2-enoyl-CoA <=> (S)-3-Hydroxyoctanoyl-CoA. (S)-3-Hydroxyoctanoyl-CoA <=> trans-Oct-2-enoyl-CoA + H2O (R04746, EC 4.2.1.17). Catalysed by enoyl-CoA hydratase: IPK37_01475, IPK37_14180.
(19) (S)-3-Hydroxyoctanoyl-CoA <=> 3-Oxooctanoyl-CoA. Reaction R04745. No gene is listed for this step.
